KBase model GCF_000165465.1: Alanine, aspartate and glutamate metabolism
Organism: Halanaerobium praevalens DSM 2228
10 reactions and 12 genes.
The model file names no subsystems; reactions are grouped by the subsystem or pathway that their identifiers have in BiGG, VMH, KEGG or MetaCyc, so a group may be only a fragment of its pathway.

1. L-Citrulline:L-aspartate ligase (AMP-forming), EC 6.3.4.5
   ATP + L-Aspartate + Citrulline <=> PPi + AMP + 2 H+ + L-Argininosuccinate  (cytosol)
   Genes: HPRAE_RS02380

2. 2-(Nomega-L-arginino)succinate arginine-lyase (fumarate-forming), EC 4.3.2.1
   L-Argininosuccinate <=> L-Arginine + Fumarate  (cytosol)
   Genes: HPRAE_RS02385

3. L-Aspartate:ammonia ligase (AMP-forming), EC 6.3.1.1, 6.3.5.4
   ATP + NH3 + L-Aspartate => PPi + AMP + 2 H+ + L-Asparagine  (cytosol)

4. L-glutamine:D-fructose-6-phosphate isomerase (deaminating), EC 2.6.1.16
   L-Glutamine + D-fructose-6-phosphate <=> L-Glutamate + D-Glucosamine phosphate  (cytosol)
   Genes: HPRAE_RS08390

5. L-Glutamate:ammonia ligase (ADP-forming), EC 6.3.1.2
   ATP + NH3 + L-Glutamate => ADP + Phosphate + L-Glutamine + H+  (cytosol)
   Genes: HPRAE_RS09040

6. L-Glutamine amidohydrolase, EC 3.5.1.2, 3.5.1.38, 6.3.5.4
   H2O + L-Glutamine => NH3 + L-Glutamate  (cytosol)
   Genes: HPRAE_RS09475

7. L-Glutamate:NADP+ oxidoreductase (deaminating), EC 1.4.1.3, 1.4.1.4
   H2O + NADP + L-Glutamate <=> NADPH + NH3 + 2-Oxoglutarate + H+  (cytosol)
   Genes: HPRAE_RS05610

8. L-Aspartate:2-oxoglutarate aminotransferase, EC 2.6.1.1
   2-Oxoglutarate + L-Aspartate <=> L-Glutamate + Oxaloacetate  (cytosol)
   Genes: HPRAE_RS04600 and HPRAE_RS05050 and HPRAE_RS02150 and HPRAE_RS07685 and HPRAE_RS00785

9. L-Glutamate:NADP+ oxidoreductase (transaminating), EC 1.4.1.13
   NADP + 2 L-Glutamate <=> NADPH + 2-Oxoglutarate + L-Glutamine + H+  (cytosol)
   Genes: HPRAE_RS04610

10. L-Alanine:2-oxoglutarate aminotransferase, EC 2.6.1.2
   Pyruvate + L-Glutamate => 2-Oxoglutarate + L-Alanine  (cytosol)